CoA synthesis in Parageobacillus toebii
Subsystem of Parageobacillus_toebii_MAG_03_testmultiplegenomes (TheMEMOLab/SalmonMicrobialGenomeAtlas_SMGA), a genome-scale metabolic model of Parageobacillus toebii. It holds 11 reactions and 9 genes.

- apoprotein + Coenzyme A => acyl carrier protein + proton + adenosine 3,5-bismonophosphate(4-) in the cytosol. acyl-carrier protein synthase (EC 2.7.8.7), encoded by Parageobacillus_toebii_MAG_03__testmultiplegenomes.RAST.CDS.2984.
- 3-methyl-2-oxobutanoate + Water + 5,10-Methylenetetrahydrofolate => 2-Dehydropantoate + 5,6,7,8-Tetrahydrofolate in the cytosol. 3-methyl-2-oxobutanoate hydroxymethyltransferase (EC 2.1.2.11), encoded by Parageobacillus_toebii_MAG_03__testmultiplegenomes.RAST.CDS.2791.
- 2-Dehydropantoate + proton + Nicotinamide adenine dinucleotide phosphate - reduced <=> Nicotinamide adenine dinucleotide phosphate + (R)-Pantoate in the cytosol. 2 dehydropantoate 2 reductase, encoded by Parageobacillus_toebii_MAG_03__testmultiplegenomes.RAST.CDS.2581.
- beta-alanine + ATP + (R)-Pantoate => AMP + proton + (R)-Pantothenate + Diphosphate in the cytosol. pantothenate synthase (EC 6.3.2.1), encoded by Parageobacillus_toebii_MAG_03__testmultiplegenomes.RAST.CDS.2792.
- ATP + (R)-Pantothenate => D-4-Phosphopantothenate + ADP + proton in the cytosol. Pantothenate Kinase (EC 2.7.1.33), encoded by Parageobacillus_toebii_MAG_03__testmultiplegenomes.RAST.CDS.2249.
- D-4-Phosphopantothenate + ATP + L-cysteine => N-((R)-4-Phosphopantothenoyl)-L-cysteine + AMP + proton + Diphosphate in the cytosol. Phosphopantothenate-Cysteine Ligase (EC 6.3.2, 6.3.2.5), encoded by Parageobacillus_toebii_MAG_03__testmultiplegenomes.RAST.CDS.1614 or Parageobacillus_toebii_MAG_03__testmultiplegenomes.RAST.CDS.2931.
- N-((R)-4-Phosphopantothenoyl)-L-cysteine + proton => Carbon dioxide + Pantetheine 4-phosphate in the cytosol. Phosphopantothenoylcysteine Decarboxylase (EC 4.1.1.36), encoded by Parageobacillus_toebii_MAG_03__testmultiplegenomes.RAST.CDS.1614 or Parageobacillus_toebii_MAG_03__testmultiplegenomes.RAST.CDS.2931.
- ATP + proton + Pantetheine 4-phosphate => Dephospho-CoA + Diphosphate in the cytosol. Phosphopantetheine Adenylyltransferase (Ec 2.7.7.3), encoded by Parageobacillus_toebii_MAG_03__testmultiplegenomes.RAST.CDS.3225.
- ATP + Dephospho-CoA => ADP + Coenzyme A + proton in the cytosol. Dephospho Coenzyme A Kinase (EC 2.7.1.24), encoded by Parageobacillus_toebii_MAG_03__testmultiplegenomes.RAST.CDS.780.
- ATP + pantetheine <=> ADP + proton + Pantetheine 4-phosphate in the cytosol. ATP:Pantothenate 4-Phosphotransferase, encoded by Parageobacillus_toebii_MAG_03__testmultiplegenomes.RAST.CDS.2249.
- D-4-Phosphopantothenate + CTP + L-cysteine => N-((R)-4-Phosphopantothenoyl)-L-cysteine + CMP + proton + Diphosphate in the cytosol. (R)-4-Phosphopantothenate:L-Cysteine Ligase Ec:6.3.2.5, encoded by Parageobacillus_toebii_MAG_03__testmultiplegenomes.RAST.CDS.2931 or Parageobacillus_toebii_MAG_03__testmultiplegenomes.RAST.CDS.1614.

Genes: Parageobacillus_toebii_MAG_03__testmultiplegenomes.RAST.CDS.2984, Parageobacillus_toebii_MAG_03__testmultiplegenomes.RAST.CDS.780, Parageobacillus_toebii_MAG_03__testmultiplegenomes.RAST.CDS.2581, Parageobacillus_toebii_MAG_03__testmultiplegenomes.RAST.CDS.2791, Parageobacillus_toebii_MAG_03__testmultiplegenomes.RAST.CDS.2792, Parageobacillus_toebii_MAG_03__testmultiplegenomes.RAST.CDS.2249, Parageobacillus_toebii_MAG_03__testmultiplegenomes.RAST.CDS.1614, Parageobacillus_toebii_MAG_03__testmultiplegenomes.RAST.CDS.2931, Parageobacillus_toebii_MAG_03__testmultiplegenomes.RAST.CDS.3225